One subsystem of bin33_IDBA_re-assembly_contigs.fa_assembly.RAST.mdl (vicru93/Community-scale-metabolic-modelling-in-AD), a genome-scale metabolic model of an organism or community that the file does not name: 13 reactions and 11 genes.
The model file names no subsystems; reactions are grouped by the subsystem or pathway that their identifiers have in BiGG, VMH, KEGG or MetaCyc, so a group may be only a fragment of its pathway.

reaction | equation | compartment | EC | gene rule | PMID
2-methylpropanoyl-CoA:enzyme N6-(dihydrolipoyl)lysine S-(2-methylpropanoyl)transferase | Dihydrolipoamide + Isobutyryl-CoA <-> CoA + S-(2-Methylpropionyl)-dihydrolipoamide | cytosol | 2.3.1.168 | bin33_IDBA_re-assembly_contigs.fa_assembly.RAST.CDS.6 and bin33_IDBA_re-assembly_contigs.fa_assembly.RAST.CDS.6_mRNA | -
rxn07431 | Lipoamide + 2-Methyl-1-hydroxypropyl-TPP <-> TPP + S-(2-Methylpropionyl)-dihydrolipoamide | cytosol | 1.2.4.4 | bin33_IDBA_re-assembly_contigs.fa_assembly.RAST.CDS.7 | -
rxn07434 | TPP + H+ + 3MOP -> CO2 + 2-Methyl-1-hydroxybutyl-TPP | cytosol | 1.2.4.4 | bin33_IDBA_re-assembly_contigs.fa_assembly.RAST.CDS.7 | -
rxn07435 | Lipoamide + 2-Methyl-1-hydroxybutyl-TPP <-> TPP + S-(2-Methylbutanoyl)-dihydrolipoamide-E | cytosol | 1.2.4.4 | bin33_IDBA_re-assembly_contigs.fa_assembly.RAST.CDS.7 | -
rxn07433 | Lipoamide + 3-Methyl-1-hydroxybutyl-TPP <-> TPP + S-(3-Methylbutanoyl)-dihydrolipoamide-E | cytosol | 1.2.4.4 | bin33_IDBA_re-assembly_contigs.fa_assembly.RAST.CDS.7 | -
rxn07430 | TPP + H+ + 3-Methyl-2-oxobutanoate -> CO2 + 2-Methyl-1-hydroxypropyl-TPP | cytosol | 1.2.4.4 | bin33_IDBA_re-assembly_contigs.fa_assembly.RAST.CDS.7 | -
rxn07432 | TPP + H+ + 4MOP -> CO2 + 3-Methyl-1-hydroxybutyl-TPP | cytosol | 1.2.4.4 | bin33_IDBA_re-assembly_contigs.fa_assembly.RAST.CDS.7 | -
3-methylbutanoyl-CoA:enzyme N6-(dihydrolipoyl)lysine S-(3-methylbutanoyl)transferase | Dihydrolipoamide + Isovaleryl-CoA <-> CoA + S-(3-Methylbutanoyl)-dihydrolipoamide-E | cytosol | 2.3.1.168 | bin33_IDBA_re-assembly_contigs.fa_assembly.RAST.CDS.6 and bin33_IDBA_re-assembly_contigs.fa_assembly.RAST.CDS.6_mRNA | -
(S)-2-methylbutanoyl-CoA:enzyme N6-(dihydrolipoyl)lysine S-(2-methylbutanoyl)transferase | Dihydrolipoamide + 2-Methylbutyryl-CoA <-> CoA + S-(2-Methylbutanoyl)-dihydrolipoamide-E | cytosol | 2.3.1.168 | bin33_IDBA_re-assembly_contigs.fa_assembly.RAST.CDS.6 and bin33_IDBA_re-assembly_contigs.fa_assembly.RAST.CDS.6_mRNA | -
(R)-Methylmalonyl-CoA CoA-carbonylmutase | Succinyl-CoA -> L-methylmalonyl-CoA | cytosol | 5.4.99.2 | bin33_IDBA_re-assembly_contigs.fa_assembly.RAST.CDS.31_mRNA and bin33_IDBA_re-assembly_contigs.fa_assembly.RAST.CDS.31 | -
Methylmalonyl-CoA epimerase | L-methylmalonyl-CoA <-> D-methylmalonyl-CoA | cytosol | 5.1.99.1 | bin33_IDBA_re-assembly_contigs.fa_assembly.RAST.CDS.32_mRNA and bin33_IDBA_re-assembly_contigs.fa_assembly.RAST.CDS.32 | -
acetyl-CoA:propanoyl-CoA 2-C-acetyltransferase | Acetyl-CoA + Propionyl-CoA <-> CoA + 2-Methylacetoacetyl-CoA | cytosol | 2.3.1.9, 2.3.1.16 | bin33_IDBA_re-assembly_contigs.fa_assembly.RAST.CDS.1280 and bin33_IDBA_re-assembly_contigs.fa_assembly.RAST.CDS.2297 and bin33_IDBA_re-assembly_contigs.fa_assembly.RAST.CDS.1280_mRNA and bin33_IDBA_re-assembly_contigs.fa_assembly.RAST.CDS.92 | -
L-Leucine:2-oxoglutarate aminotransferase | L-Glutamate + 4MOP -> 2-Oxoglutarate + L-Leucine | cytosol | 2.6.1.42, 2.6.1.67, 2.6.1.6 | - | -

Genes: bin33_IDBA_re-assembly_contigs.fa_assembly.RAST.CDS.7, bin33_IDBA_re-assembly_contigs.fa_assembly.RAST.CDS.6, bin33_IDBA_re-assembly_contigs.fa_assembly.RAST.CDS.6_mRNA, bin33_IDBA_re-assembly_contigs.fa_assembly.RAST.CDS.32_mRNA, bin33_IDBA_re-assembly_contigs.fa_assembly.RAST.CDS.32, bin33_IDBA_re-assembly_contigs.fa_assembly.RAST.CDS.31_mRNA, bin33_IDBA_re-assembly_contigs.fa_assembly.RAST.CDS.31, bin33_IDBA_re-assembly_contigs.fa_assembly.RAST.CDS.1280, bin33_IDBA_re-assembly_contigs.fa_assembly.RAST.CDS.2297, bin33_IDBA_re-assembly_contigs.fa_assembly.RAST.CDS.1280_mRNA, bin33_IDBA_re-assembly_contigs.fa_assembly.RAST.CDS.92

Subsystem: Valine, leucine and isoleucine degradation